Membrane Metabolism in Lactobacillus paracasei ATCC 334
Subsystem of EMBL GEMs Lactobacillus paracasei ATCC 334, a genome-scale metabolic model of Lactobacillus paracasei ATCC 334. It holds 9 reactions and 1 gene.
The model file names no subsystems; reactions are grouped by the subsystem or pathway that their identifiers have in BiGG, VMH, KEGG or MetaCyc, so a group may be only a fragment of its pathway.

- 3 H+ + (S)-Methylmalonyl-CoA + 2 Nicotinamide adenine dinucleotide phosphate - reduced + Arachidic acid → CO2 + Coenzyme A + H2O + 2 Nicotinamide adenine dinucleotide phosphate + Methyl behenic acid in the cytosol. FASm220, encoded by YP_807943.1.
- 3 H+ + (S)-Methylmalonyl-CoA + 2 Nicotinamide adenine dinucleotide phosphate - reduced + Methyl behenic acid → CO2 + Coenzyme A + H2O + 2 Nicotinamide adenine dinucleotide phosphate + Dimethyl lignoceric acid in the cytosol. FASm240, encoded by YP_807943.1.
- 3 H+ + (S)-Methylmalonyl-CoA + 2 Nicotinamide adenine dinucleotide phosphate - reduced + Dimethyl lignoceric acid → CO2 + Coenzyme A + H2O + 2 Nicotinamide adenine dinucleotide phosphate + Tri-methyl hexacosanoate in the cytosol. FASm260, encoded by YP_807943.1.
- 3 H+ + (S)-Methylmalonyl-CoA + 2 Nicotinamide adenine dinucleotide phosphate - reduced + Tri-methyl hexacosanoate → CO2 + Coenzyme A + H2O + 2 Nicotinamide adenine dinucleotide phosphate + Tetra-methyl octacosanoate in the cytosol. FASm280, encoded by YP_807943.1.
- 2 H+ + 2 Tetra-methyl octacosanoate + Phthiocerol A → 2 H2O + Phthiocerol dimycocerosate A (Mtb) in the cytosol. PDIMAS, no gene assigned.
- 14 H+ + 2 Malonyl-CoA + 2 (S)-Methylmalonyl-CoA + 10 Nicotinamide adenine dinucleotide phosphate - reduced + Eicosanoyl-ACP (n-C20:0) → 2 CO2 + 4 Coenzyme A + 5 H2O + 10 Nicotinamide adenine dinucleotide phosphate + Phthiocerol precursor bound ACP in the cytosol. PREPTHS, no gene assigned.
- H2O + Phthiocerol precursor bound ACP → Acyl carrier protein + H+ + Phthiocerol precursor in the cytosol. PREPHACPH, no gene assigned.
- H+ + Phthiocerol precursor → CO2 + Phthiodolone in the cytosol. PHTHDLS, no gene assigned.
- S-Adenosyl-L-methionine + Nicotinamide adenine dinucleotide phosphate - reduced + Phthiodolone → S-Adenosyl-L-homocysteine + Nicotinamide adenine dinucleotide phosphate + Phthiocerol A in the cytosol. PHTHS, no gene assigned.